De Novo Triacylglycerol Biosynthesis TG(i-20:0/10:0/i-24:0) (SMP0039865, PW040769)

Organism: Homo sapiens
Category: Metabolic

Reactions and transport
1. NADH + Dihydroxyacetone phosphate + Hydrogen Ion => NAD + Glycerol 3-phosphate; catalysed by Glycerol-3-phosphate dehydrogenase [NAD(+)], cytoplasmic (GPD1)
2. Isoeicosanoyl-CoA + Glycerol 3-phosphate => Coenzyme A + LPA(i-20:0/0:0); catalysed by Glycerol-3-phosphate acyltransferase 1, mitochondrial (GPAM)
3. LPA(i-20:0/0:0) + Decanoyl-CoA => Coenzyme A + PA(i-20:0/10:0); catalysed by 1-acyl-sn-glycerol-3-phosphate acyltransferase alpha (AGPAT1)
4. Water + PA(i-20:0/10:0) => DG(i-20:0/10:0/0:0) + Phosphate; catalysed by Phosphatidate phosphatase LPIN1 (LPIN1)
5. Isotetracosanoyl-CoA + DG(i-20:0/10:0/0:0) => Coenzyme A + TG(i-20:0/10:0/i-24:0); catalysed by Diacylglycerol O-acyltransferase 1 (DGAT1)

Linked pathways
Glycolysis via Dihydroxyacetone phosphate

Proteins
Glycerol-3-phosphate acyltransferase 1, mitochondrial (GPAM, Q9HCL2); Glycerol-3-phosphate dehydrogenase [NAD(+)], cytoplasmic (GPD1, P21695); 1-acyl-sn-glycerol-3-phosphate acyltransferase alpha (AGPAT1, Q99943); Diacylglycerol O-acyltransferase 1 (DGAT1, O75907); Phosphatidate phosphatase LPIN1 (LPIN1, Q14693)

Metabolites
Coenzyme A; DG(i-20:0/10:0/0:0); Decanoyl-CoA; Dihydroxyacetone phosphate; Glycerol 3-phosphate; Hydrogen Ion; Isoeicosanoyl-CoA; Isotetracosanoyl-CoA; LPA(i-20:0/0:0); NAD; NADH; PA(i-20:0/10:0); Phosphate; TG(i-20:0/10:0/i-24:0); Water

Summary
A triglyceride (TG, triacylglycerol, TAG, or triacylglyceride) is an ester derived from glycerol and three fatty acids. Triglycerides are the main constituents of body fat in humans and other animals, as well as vegetable fat. They are also present in the blood to enable the bidirectional transference of adipose fat and blood glucose from the liver, and are a major component of human skin oils. (Wikipedia) De novo biosynthesis of triglycerides is also known as the phosphatidic acid pathway, and it is mainly associated with the liver and adipose tissue. All membrane-localized enzymes are coloured dark green in the image. First, dihydroxyacetone phosphate (or glycerone phosphate) from glycolysis is used by the cytosolic enzyme glycerol-3-phosphate dehydrogenase [NAD(+)] to synthesize sn-glycerol 3-phosphate. Second, the mitochondrial outer membrane enzyme glycerol-3-phosphate acyltransferase esterifies an acyl-group to the sn-1 position of sn-glycerol 3-phosphate to form 1-acyl-sn-glycerol 3-phosphate (lysophosphatidic acid or LPA). The next three steps are localized to the endoplasmic reticulum membrane. The enzyme 1-acyl-sn-glycerol-3-phosphate acyltransferase converts LPA into phosphatidic acid (1,2-diacyl-sn-glycerol 3-phosphate) by esterifying an acyl-group to the sn-2 position of the glycerol backbone. Next, magnesium-dependent phosphatidate phosphatase catalyzes the conversion of phosphatidic acid into diacylglycerol. Last, the enzyme diacylglycerol O-acyltransferase synthesizes triacylglycerol from diacylglycerol and a fatty acyl-CoA.

References
PMID 18238778, PMID 21873652, PMID 16214399, PMID 8944226, PMID 24549054, PMID 7772607, PMID 14702039, PMID 17974005